# Cardiolipin Biosynthesis CL(8:0/17:0/23:0/25:0) (SMP0224088)

Organism: Homo sapiens
Category: Metabolite Pathway / Metabolic

## Summary
Cardiolipin (CL) is an important component of the inner mitochondrial membrane where it constitutes about 20% of the total lipid composition. It is essential for the optimal function of numerous enzymes that are involved in mitochondrial energy metabolism (Wikipedia). Cardiolipin biosynthesis occurs mainly in the mitochondria, but there also exists an alternative synthesis route for CDP-diacylglycerol that takes place in the endoplasmic reticulum. This second route may supplement this pathway. All membrane-localized enzymes are coloured dark green in the image. First, dihydroxyacetone phosphate (or glycerone phosphate) from glycolysis is used by the cytosolic enzyme glycerol-3-phosphate dehydrogenase [NAD(+)] to synthesize sn-glycerol 3-phosphate. Second, the mitochondrial outer membrane enzyme glycerol-3-phosphate acyltransferase esterifies an acyl-group to the sn-1 position of sn-glycerol 3-phosphate to form 1-acyl-sn-glycerol 3-phosphate (lysophosphatidic acid or LPA). Third, the enzyme 1-acyl-sn-glycerol-3-phosphate acyltransferase converts LPA into phosphatidic acid (PA or 1,2-diacyl-sn-glycerol 3-phosphate) by esterifying an acyl-group to the sn-2 position of the glycerol backbone. PA is then transferred to the inner mitochondrial membrane to continue cardiolipin synthesis. Fourth, magnesium-dependent phosphatidate cytidylyltransferase catalyzes the conversion of PA into CDP-diacylglycerol. Fifth, CDP-diacylglycerol--glycerol-3-phosphate 3-phosphatidyltransferase synthesizes phosphatidylglycerophosphate (PGP). Sixth, phosphatidylglycerophosphatase and protein-tyrosine phosphatase dephosphorylates PGP to form phosphatidylglycerol (PG). Last, cardiolipin synthase catalyzes the synthesis of cardiolipin by transferring a phosphatidyl group from a second CDP-diacylglycerol to PG. It requires a divalent metal cation cofactor.

## References
PMID 16678169, PMID 21173190, PMID 22409430, PMID 16460752, PMID 24549054, PMID 7772607, PMID 14702039, PMID 17974005